A KEGG organism pathway
Organism: Streptomyces hygroscopicus subsp. jinggangensis 5008 (Prokaryotes > Bacteria > Actinomycetota > Streptomyces)
Genes are placed on KEGG's reference pathway by orthology. The organism may not use every step.

## Reaction sequence 1
Step 1: L-Aspartate => Iminoaspartate. L-Aspartate + Oxygen <=> Iminoaspartate + Hydrogen peroxide (R00481, EC 1.4.3.16). Catalysed by L-aspartate oxidase: SHJG_5556.
Step 2: Iminoaspartate => Quinolinate. Quinolinate + 2 H2O + Orthophosphate <=> Iminoaspartate + Glycerone phosphate (R04292, EC 2.5.1.72). Catalysed by quinolinate synthase: SHJG_3642.
Step 3: Quinolinate => Nicotinate D-ribonucleotide. Nicotinate D-ribonucleotide + Diphosphate + CO2 <=> Quinolinate + 5-Phospho-alpha-D-ribose 1-diphosphate (R03348, EC 2.4.2.19). Catalysed by nicotinate-nucleotide pyrophosphorylase (carboxylating): SHJG_5557.
Step 4: Nicotinate D-ribonucleotide <=> Deamino-NAD+. ATP + Nicotinate D-ribonucleotide <=> Diphosphate + Deamino-NAD+ (R03005, EC 2.7.7.18). Catalysed by nicotinate-nucleotide adenylyltransferase: SHJG_4074.
Step 5: Deamino-NAD+ => NAD+. ATP + Deamino-NAD+ + L-Glutamine + H2O <=> AMP + Diphosphate + NAD+ + L-Glutamate (R00257, EC 6.3.5.1). Catalysed by NAD+ synthase (glutamine-hydrolysing): SHJG_5421.

## Further reactions
- 2,6-Dihydroxypyridine => 2,3,6-Trihydroxypyridine. 2,6-Dihydroxypyridine + Oxygen + NADH + H+ <=> 2,3,6-Trihydroxypyridine + NAD+ + H2O (R04130, EC 1.14.13.10). Catalysed by 2,6-dihydroxypyridine 3-monooxygenase: SHJG_1751.
- Succinate semialdehyde => Succinate. Succinate semialdehyde + NAD+ + H2O <=> Succinate + NADH + H+ (R00713, EC 1.2.1.16). Catalysed by succinate-semialdehyde dehydrogenase / glutarate-semialdehyde dehydrogenase: SHJG_2643, SHJG_5879.
- Succinate semialdehyde => Succinate. Succinate semialdehyde + NADP+ + H2O <=> Succinate + NADPH + H+ (R00714, EC 1.2.1.16, 1.2.1.79). Catalysed by succinate-semialdehyde dehydrogenase / glutarate-semialdehyde dehydrogenase: SHJG_2643, SHJG_5879.
- Nicotinate D-ribonucleotide <=> Nicotinate. Nicotinate D-ribonucleotide + Diphosphate + ADP + Orthophosphate <=> Nicotinate + 5-Phospho-alpha-D-ribose 1-diphosphate + ATP + H2O + H+ (R01724, EC 6.3.4.21). Catalysed by nicotinate phosphoribosyltransferase: SHJG_8783, SHJG_4394.
- Nicotinate D-ribonucleotide => Nicotinate D-ribonucleoside. Nicotinate D-ribonucleotide + H2O <=> Nicotinate D-ribonucleoside + Orthophosphate (R03346, EC 3.1.3.5). Catalysed by 5'-nucleotidase: SHJG_4931; 5'-nucleotidase: SHJG_4337.
- Nicotinate D-ribonucleoside <=> Nicotinate. Nicotinate D-ribonucleoside + Orthophosphate <=> Nicotinate + alpha-D-Ribose 1-phosphate + H+ (R02295, EC 2.4.2.1). Catalysed by purine-nucleoside phosphorylase: SHJG_6031.
- Deamino-NAD+ => Nicotinate D-ribonucleotide. Deamino-NAD+ + H2O <=> AMP + Nicotinate D-ribonucleotide (R03004, EC 3.6.1.22). Catalysed by NAD+ diphosphatase: SHJG_6293.
- Nicotinamide => Nicotinate. Nicotinamide + H2O <=> Nicotinate + Ammonia (R01268, EC 3.5.1.19). Catalysed by nicotinamidase/pyrazinamidase: SHJG_4395.
- NAD+ => Nicotinamide D-ribonucleotide. NAD+ + H2O <=> AMP + Nicotinamide D-ribonucleotide (R00103, EC 3.6.1.22). Catalysed by NAD+ diphosphatase: SHJG_6293.
- Nicotinamide D-ribonucleotide <=> NAD+. ATP + Nicotinamide D-ribonucleotide <=> Diphosphate + NAD+ (R00137, EC 2.7.7.18). Catalysed by nicotinate-nucleotide adenylyltransferase: SHJG_4074.
- NAD+ => NADP+. ATP + NAD+ <=> ADP + NADP+ (R00104, EC 2.7.1.23). Catalysed by NAD+ kinase: SHJG_3231, SHJG_2333.
- NAD+ => Nicotinamide. NAD+ + Histone N6-acetyl-L-lysine + H2O <=> Nicotinamide + Histone-L-lysine + O-Acetyl-ADP-ribose + H+ (R10633, EC 2.3.1.286). Catalysed by NAD-dependent protein deacetylase/lipoamidase: SHJG_7421.
- NAD+ => Nicotinamide. NAD+ + Protein N6-acetyl-L-lysine + H2O <=> Nicotinamide + Protein lysine + O-Acetyl-ADP-ribose + H+ (R10634, EC 2.3.1.286). Catalysed by NAD-dependent protein deacetylase/lipoamidase: SHJG_7421.
- Nicotinamide D-ribonucleotide => Nicotinamide-beta-riboside. Nicotinamide D-ribonucleotide + H2O <=> Nicotinamide-beta-riboside + Orthophosphate (R02323, EC 3.1.3.5). Catalysed by 5'-nucleotidase: SHJG_4931; 5'-nucleotidase: SHJG_4337.
- Nicotinamide-beta-riboside <=> Nicotinamide. Nicotinamide-beta-riboside + Orthophosphate <=> Nicotinamide + alpha-D-Ribose 1-phosphate (R02294, EC 2.4.2.1). Catalysed by purine-nucleoside phosphorylase: SHJG_6031.

The pathway described above: Nicotinate and nicotinamide metabolism - Streptomyces hygroscopicus subsp. jinggangensis 5008
KEGG pathway shy00760
Class: Metabolism > Metabolism of cofactors and vitamins

## Modules complete in this genome
- NAD biosynthesis, aspartate => quinolinate => NAD (M00115)
